AGORA2 Streptococcus agalactiae FSL S3 337, a genome-scale metabolic model of Streptococcus agalactiae FSL S3 337: subsystems with one or two reactions

Benzoate degradation
- 2-Hydroxymuconate ⇌ 4-Oxalocrotonate in the cytosol. 4-oxalocrotonate tautomerase (EC 5.3.2.6), encoded by SAG0037_RS119660.
- 2-Carboxy-2,5-dihydro-5-oxofuran-2-acetate + H+ → 5-Oxo-4,5-dihydrofuran-2-acetate + CO2 in the cytosol. 4-carboxymuconolactone decarboxylase (EC 4.1.1.44), encoded by QOR44_RS02390 [WP_000660666.1] or SAG0037_RS120205.

Zeatin biosynthesis
- ATP + Dimethylallyl diphosphate + H+ ⇌ Isopentenyladenosine-5-triphosphate + Diphosphate in the cytosol. 2-Isopentenyl-diphosphate:ATP delta2-isopentenyltransferase, encoded by SAG0037_RS119830 or WP_000690162.1.
- ADP + Dimethylallyl diphosphate + H+ ⇌ Isopnetenyladenosine-5-diphosphate + Diphosphate in the cytosol. 2-Isopentenyl-diphosphate:ADP delta2-isopentenyltransferase, encoded by SAG0037_RS119830 or WP_000690162.1.

Toluene degradation
- (Hydroxymethylphenyl)succinyl-CoA + NAD+ ⇌ Benzoylsuccinyl-CoA + H+ + NADH in the cytosol. (3S)-3-Hydroxyacyl-CoA:NAD+ oxidoreductase, encoded by SAG0037_RS112395.
- 4-Methylmuconolactone ⇌ 3-Methylmuconolactone in the cytosol. 4-Carboxymethyl-4-methylbut-2-en-1,4-olide methylmutase, encoded by WP_001182532.1.

Carbon fixation pathways in prokaryotes
- 3-hydroxypropanoyl-CoA(4-) ⇌ H2O + acryloyl-CoA(4-) in the cytosol. 3-Hydroxypropionyl-CoA hydro-lyase, encoded by WP_000667365.1.

Plant polysaccharide degradation
- Apigenin 7-O-beta-D-glucoside + UDP-apiose ⇌ Apigenin 7-O-[beta-D-apiosyl-(1->2)-beta-D-glucoside] + H+ + UDP in the cytosol. UDP-apiose:apigenin 7-O-beta-D-glucoside 2-O-beta-D-apiofuranosyltransferase, encoded by SAG0037_RS111145.
- Digalacturonate + H2O ⇌ 2 D-Galacturonate in the cytosol. Digalacturonate hydrolase, encoded by SAG0037_RS116410.

N-glycan degradation
- CMP-N-acetyl-beta-neuraminate(2-) + alpha-N-acetylneuraminosyl-(2->3)-beta-D-galactosyl-(1->4)-beta-D-glucosylceramide(1-) ⇌ CMP + GD3 + H+ in the cytosol. CMP-N-acetylneuraminate:alpha-N-acetylneuraminyl-2,3-beta-D-galactoside alpha-2,8-N-acetylneuraminyltransferase, encoded by SAG0037_RS112810.
- alpha-N-Acetylneuraminyl-2,3-beta-D-galactosyl-R + CMP-N-acetyl-beta-neuraminate(2-) ⇌ alpha-N-Acetylneuraminyl-2,8-alpha-N-acetylneuraminyl-2,3-beta-D- galactosyl-R + CMP + H+ in the cytosol. CMP-N-acetylneuraminate:alpha-N-acetylneuraminyl-2,3-beta-D-galactoside alpha-2,8-N-acetylneuraminyltransferase, encoded by SAG0037_RS112810.

Ascorbate and aldarate metabolism
- L-ascorbate-6-phosphate + H2O → 3-keto-L-gulonate-6-phosphate + H+ in the cytosol. L-ascorbate 6-phosphate lactonase (EC 3.1.1.-), encoded by SAG0037_RS120265.
- D-Galactarate → 5-Dehydro-4-deoxy-D-glucarate + H2O in the cytosol. galactarate dehydratase (EC 4.2.1.42), encoded by SAG0037_RS115855 or SAG0037_RS119040 or WP_000277598.1.

Biotin metabolism
- Holocarboxylase (biotin covalent bound to Lys residue of apoC) + ATP + Bicarbonate → ADP + Carboxybiotin-carboxyl-carrier protein + H+ + phosphate in the cytosol. biotin-carboxyl-carrier-protein:carbon-dioxide ligase (ADP-forming), encoded by (SAG0037_RS115525 and SAG0037_RS111375 and SAG0037_RS111365 and unknown gene) or WP_001084004.1.
- S-Adenosyl-L-methionine + Dethiobiotin + Sulfur → Biotin + 5-Deoxyadenosine + H+ + L-methionine in the cytosol. Biotin synthase (EC 2.8.1.6), encoded by 1154795.3.1717.peg.

Atrazine degradation
- Biuret + H2O ⇌ Allophanate + Ammonium in the cytosol. biuret amidohydrolase, encoded by def [WP_001272875.1] or SAG0037_RS116550.
- Biuret + H2O + H+ ⇌ CO2 + Ammonium + Urea in the cytosol. Biuret amidohydrolase, encoded by SAG0037_RS116550 or def [WP_001272875.1].

C5-branched dibasic acid metabolism
- (3S)-Citryl-CoA ⇌ Acetyl-CoA + H+ + Oxaloacetate in the cytosol. (3S)-citryl-CoA oxaloacetate-lyase (acetyl-CoA-forming), encoded by WP_000134312.1 or SAG0037_RS112545.
- 2-Oxobutanoate + CO2 ⇌ H+ + Methyloxaloacetate in the cytosol. methyloxaloacetate carboxy-lyase (2-oxobutanoate-forming), encoded by SAG0037_RS114965 or WP_000348821.1.

Steroid metabolism
- 25(S)-trihydroxycoprostanoyl-CoA + NAD+ ⇌ 3a,7a-Dihydroxy-5b-24-oxocholestanoyl-CoA + H+ + NADH in the cytosol. 3alpha,7alpha,24-trihydroxy-5beta-cholestanoyl-CoA oxidoreductase (NAD), encoded by SAG0037_RS112395.

tRNA Charging
- L-Glutamyl-tRNA(Glu) + H+ + NADPH → L-Glutamate 1-semialdehyde + NADP+ + tRNA (Glu) in the cytosol. glutamyl-tRNA reductase (EC 1.2.1.70), no gene assigned.
- ATP + L-glutamate + tRNA (Glu) → AMP + L-Glutamyl-tRNA(Glu) + Diphosphate in the cytosol. Glutamyl-tRNA synthetase (EC 6.1.1.17), encoded by SAG0037_RS111745.

Sphingolipid metabolism
- H2O + sphingomyelin betaine → choline phosphate(1-) + N-acylsphingosine + H+ in the cytosol. Sphingomyelin Phosphodiesterase (EC 3.1.4.12), encoded by WP_000033934.1 or SAG0037_RS116330.

Biosynthesis of siderophore group nonribosomal peptides
- H2O + Isochorismate → 2,3-Dihydro-2,3-dihydroxybenzoate + Pyruvate in the cytosol. isochorismatase (EC 3.3.2.1), encoded by WP_000128173.1 or SAG0037_RS112330 or WP_000158740.1.

Lipopolysaccharide biosynthesis
- CTP + 3-Deoxy-D-manno-2-octulosonate → CMP-3-deoxy-D-manno-octulosonate + Diphosphate in the cytosol. 3-deoxy-manno-octulosonate cytidylyltransferase (EC 2.7.7.38), encoded by QOR44_RS09075 [WP_000664686.1] or SAG0037_RS116455.
- dTDP-4-dehydro-6-deoxy-L-mannose(2-) + H+ + NADPH ⇌ dTDP-L-rhamnose + NADP+ in the cytosol. dTDP-4-dehydrorhamnose reductase, reversible (EC 1.1.1.133), encoded by SAG0037_RS115815 or SAG0037_RS115815.

Histone phosphorylation
- Protein serine ⇌ [Protein]-D-serine in the cytosol. [Protein]-L-serine epimerase, encoded by WP_000378349.1 or SAG0037_RS112055.
- ATP + Protein histidine → ADP + H+ + Protein N-pros-phosphohistidine in the cytosol. ATP:protein-L-histidine N(pi)-phosphotransferase, encoded by WP_000047534.1 or SAG0037_RS120765.

Limonene and pinene degradation
- cis-2-Methyl-5-isopropylhexa-2,5-dienal + H2O + NAD+ ⇌ cis-2-Methyl-5-isopropylhexa-2,5-dienoic acid + 2 H+ + NADH in the cytosol. cis-2-Methyl-5-isopropylhexa-2,5-dienal dehydrogenase, encoded by WP_000542446.1 or SAG0037_RS119530.
- H2O + NAD+ + trans-2-Methyl-5-isopropylhexa-2,5-dienal ⇌ 2 H+ + NADH + trans-2-Methyl-5-isopropylhexa-2,5-dienoic acid in the cytosol. trans-2-Methyl-5-isopropylhexa-2,5-dienal dehydrogenase, encoded by WP_000542446.1 or SAG0037_RS119530.

Primary amine metabolism
- H2O + N-Methyl-2-oxoglutaramate ⇌ 2-Oxoglutarate + methylammonium in the cytosol. N-Methyl-2-oxoglutaramate methylamidohydrolase, encoded by WP_000392202.1 or WP_001875682.1 or WP_000824615.1 or WP_000231326.1 or WP_000511832.1.

Citric acid cycle
- ITP(3-) + Oxaloacetate → CO2 + IDP(3-) + Phosphoenolpyruvate in the cytosol. ITP oxaloacetate carboxy lyase adding ITP phosphoenolpyruvate forming, irreversible, encoded by SAG0037_RS119585 or WP_000595814.1.

Unassigned
- H+ + Oxaloacetate → CO2 + Pyruvate in the cytosol. Oxaloacetate Decarboxylase (EC 1.1.1.38, 1.1.1.40, 4.1.1.-, 4.1.1.3), encoded by SAG0037_RS114965 or WP_000348821.1.
- ATP + D-glycerate → 3-Phospho-D-glycerate + ADP + H+ in the cytosol. ATP:(R)-Glycerate 3-Phosphotransferase Ec:2.7.1.31, encoded by SAG0037_RS0111010 or SAG0037_RS113160 or SAG0037_RS119440 or SAG0037_RS121135 or WP_000869908.1.

Cyanoamino acid metabolism
- (Z)-Phenylacetaldehyde oxime ⇌ Benzyl cyanide + H2O in the cytosol. (Z)-phenylacetaldehyde-oxime hydro-lyase, encoded by SAG0037_RS112450 or WP_000369172.1 or WP_000625941.1.

Oxidative phosphorylation
- H2O + Diphosphate → H+ + 2 phosphate in the cytosol. Inorganic Diphosphatase (EC 3.6.1.1), encoded by SAG0037_RS115950 or QOR44_RS06870 [WP_000036019.1].

Lipoate metabolism
- ATP + Lipoate ⇌ lipoyl-AMP(1-) + Diphosphate in the cytosol. RE1944 (EC 2.3.1.65), encoded by SAG0037_RS119545 or SAG0037_RS115275.

Selenoamino acid metabolism
- H2O + Se-Adenosylselenohomocysteine → Adenosine + Selenohomocysteine in the cytosol. Se-Adenosylselenohomocysteine Hydrolase (EC 3.3.1.1), encoded by WP_000128173.1 or SAG0037_RS112330 or WP_000158740.1.
- ATP + H+ + selenate → Adenylylselenate + Diphosphate in the cytosol. Selenate Adenylyltransferase (EC 2.7.7.4), encoded by WP_000802348.1.

ROS detoxification
- 2 H+ + 2 superoxide → Hydrogen peroxide + O2 in the cytosol. Superoxide Dismutase (EC 1.15.1.1), encoded by SAG0037_RS113185.
- Hydrogen peroxide + Reduced thioredoxin → 2 H2O + Oxidized thioredoxin in the cytosol. hydrogen peroxide reductase (thioredoxin) (EC 1.11.1.7), encoded by SAG0037_RS120645.

Taurine and hypotaurine metabolism
- H2O + Hypotaurine + NAD+ ⇌ H+ + NADH + Taurine in the cytosol. Hypotaurine:NAD+ Oxidoreductase, encoded by WP_000043884.1.
- L-arginine + Taurine ⇌ Ornithine + Taurocyamine in the cytosol. L-arginine:taurine amidinotransferase, encoded by SAG0037_RS118750 or SAG0037_RS116720 or fsa [WP_000873297.1].

Others
- ATP + Dephospho-CoA + H+ ⇌ Adenine + 2-(5-triphosphoribosyl)-3-dephospho-CoA in the cytosol. triphosphoribosyl-dephospho-CoA synthase, encoded by upp [WP_000514490.1] or SAG0037_RS116115 or WP_000156043.1 or SAG0037_RS111985 or WP_000103845.1.
- H2O + Peptide-L-methionine + Oxidized thioredoxin ⇌ Peptide-L-methionine (R)-S-oxide + Reduced thioredoxin in the cytosol. Peptide-methionine thioredoxin-disulfide S-oxidoreductase, encoded by SAG0037_RS115170.

CoA catabolism
- N-[(R)-pantothenoyl]-L-cysteinate + ATP ⇌ N-((R)-4-Phosphopantothenoyl)-L-cysteine + ADP + H+ in the cytosol. ATP:Pantothenate 4-Phosphotransferase (EC 2.7.1.33), encoded by SAG0037_RS115080.

Bile acid synthesis
- NAD+ + 5beta-cholestane-3alpha,7alpha,26-triol ⇌ H+ + NADH + 3alpha,7alpha-dihydroxy-5beta-cholestan-26-al in the cytosol. Alcohol Dehydrogenase Bile Acid Biosynthesis, encoded by SAG0037_RS114100 or QOR44_RS07990 [WP_001200719.1] or SAG0037_RS114105 or SAG0037_RS120220.